1834196.0 (lanl/friendlyNets): Amino sugar and nucleotide sugar metabolism
Organism: Lachnoclostridium sp. YL32
15 reactions and 20 genes.
The model file names no subsystems; reactions are grouped by the subsystem or pathway that their identifiers have in BiGG, VMH, KEGG or MetaCyc, so a group may be only a fragment of its pathway.

reaction | equation | compartment | EC | gene rule | PMID
rxn01750_c0: CDPglucose 4,6-hydro-lyase | CDP-glucose → CDP-4-dehydro-6-deoxy-D-glucose + H2O | cytosol | 4.2.1.45 | WP_065548711.1 | -
rxn01322_c0: N-Acetylneuraminate pyruvate-lyase (N-acetyl-D-mannosamine-forming) | Neu5Ac ⇌ N-Acetyl-D-mannosamine + Pyruvate | cytosol | 2.7.1.59, 4.1.3.3, 4.2.1.66 | WP_236946039.1 or WP_065548764.1 or WP_022200900.1 | -
rxn01951_c0: ATP:N-acyl-D-mannosamine 6-phosphotransferase | ATP + N-Acetyl-D-mannosamine → N-Acetylmannosamine 6-phosphate + ADP + H+ | cytosol | 2.7.1.60 | WP_065548593.1 | -
rxn01506_c0: N-Acetyl-D-glucosamine 6-phosphate 2-epimerase | N-Acetyl-D-glucosamine 6-phosphate ⇌ N-Acetylmannosamine 6-phosphate | cytosol | 5.1.3.9 | WP_002585913.1 or WP_065548763.1 | -
rxn00827_c0: CTP:N-acetylneuraminate cytidylyltransferase | CTP + Neu5Ac → CMP-N-acetylneuraminate + PPi + H+ | cytosol | 2.7.7.43 | WP_180324939.1 | -
rxn08044_c0: N-acetylmuramate 6-phosphate hydro-lyase (N-acetyl-D-glucosamine 6-phosphate forming) | MurNAc 6-phosphate + H2O ⇌ D-Lactate + H+ + N-Acetyl-D-glucosamine 6-phosphate | cytosol | 4.2.1.126 | WP_065550603.1 | -
rxn01484_c0: N-Acetyl-D-glucosamine-6-phosphate amidohydrolase | N-Acetyl-D-glucosamine 6-phosphate + H2O ⇌ Acetate + D-Glucosamine phosphate | cytosol | 3.5.1.25 | WP_065547943.1 or WP_065549827.1 | -
rxn00552_c0: D-glucosamine-6-phosphate aminohydrolase (ketol isomerizing) | H2O + D-Glucosamine phosphate → NH3 + D-fructose-6-phosphate | cytosol | 3.5.99.6 | WP_065549049.1 or WP_022202140.1 or WP_065549825.1 | -
rxn01485_c0: D-Glucosamine 1-phosphate 1,6-phosphomutase | D-Glucosamine1-phosphate ⇌ D-Glucosamine phosphate | cytosol | 5.4.2.10 | WP_065551870.1 or WP_065548760.1 | -
rxn02285_c0: UDP-N-acetylmuramate:NADP+ oxidoreductase | NADP + UDP-MurNAc ⇌ UDP-N-acetylglucosamine enolpyruvate + NADPH + H+ | cytosol | 1.1.1.158, 1.3.1.98 | WP_057572541.1 | -
rxn03638_c0: Acetyl-CoA:D-glucosamine-1-phosphate N-acetyltransferase | D-Glucosamine1-phosphate + Acetyl-CoA → N-Acetyl-D-glucosamine1-phosphate + CoA + H+ | cytosol | 2.3.1.157 | WP_065547284.1 | -
rxn00293_c0: UTP:N-acetyl-alpha-D-glucosamine-1-phosphate uridylyltransferase | UTP + N-Acetyl-D-glucosamine1-phosphate → PPi + UDP-N-acetylglucosamine | cytosol | 2.7.7.23 | WP_065547284.1 | -
rxn00461_c0: Phosphoenolpyruvate:UDP-N-acetyl-D-glucosamine 1-carboxyvinyl-transferase | UDP-N-acetylglucosamine + Phosphoenolpyruvate → Phosphate + UDP-N-acetylglucosamine enolpyruvate | cytosol | 2.5.1.7 | WP_002585037.1 or WP_065551340.1 | -
rxn00295_c0: UDP-N-acetyl-D-glucosamine 4-epimerase | UDP-N-acetylglucosamine → UDP-N-acetyl-D-galactosamine | cytosol | 5.1.3.2, 5.1.3.7 | - | -
rxn00297_c0: UDP-N-acetyl-D-glucosamine 2-epimerase | UDP-N-acetylglucosamine → UDP-N-acetyl-D-mannosamine | cytosol | 5.1.3.14 | - | -